Pathway: Metabolic pathways - Lysinibacillus xylanilyticus
KEGG pathway lxn01100
Organism: Lysinibacillus xylanilyticus (Prokaryotes > Bacteria > Bacilli > Lysinibacillus)
Derived from the reference map by orthology, which does not show that the pathway is active here.
Only part of this genome's gene assignments is listed here.
Class: Pathway map

UDP-GlcNAc biosynthesis, prokaryotes, Fru-6P => UDP-GlcNAc (module M00909, complete in this genome):
Step 1: D-Fructose 6-phosphate <=> D-Glucosamine 6-phosphate. Reaction R00768.
Step 2: D-Glucosamine 6-phosphate <=> alpha-D-Glucosamine 1-phosphate. Reaction R02060.
Step 3: alpha-D-Glucosamine 1-phosphate <=> N-Acetyl-alpha-D-glucosamine 1-phosphate. Acetyl-CoA + alpha-D-Glucosamine 1-phosphate <=> CoA + N-Acetyl-alpha-D-glucosamine 1-phosphate (R05332, EC 2.3.1.157). Catalysed by bifunctional UDP-N-acetylglucosamine pyrophosphorylase / glucosamine-1-phosphate N-acetyltransferase: glmU (ACQCPS_00370).
Step 4: N-Acetyl-alpha-D-glucosamine 1-phosphate <=> UDP-N-acetyl-alpha-D-glucosamine. UTP + N-Acetyl-alpha-D-glucosamine 1-phosphate <=> Diphosphate + UDP-N-acetyl-alpha-D-glucosamine (R00416, EC 2.7.7.23). Catalysed by bifunctional UDP-N-acetylglucosamine pyrophosphorylase / glucosamine-1-phosphate N-acetyltransferase: glmU.

Glycine cleavage system (module M00621, partly present):
Step 1: Glycine + Lipoylprotein <=> [Protein]-S8-aminomethyldihydrolipoyllysine + CO2. Reaction R03425.
Step 2: [Protein]-S8-aminomethyldihydrolipoyllysine + Tetrahydrofolate <=> Dihydrolipoylprotein + 5,10-Methylenetetrahydrofolate + Ammonia (R04125, EC 2.1.2.10). Catalysed by glycine cleavage system T protein (aminomethyltransferase): gcvT (ACQCPS_17165).
Step 3: Dihydrolipoylprotein <=> Lipoylprotein. Dihydrolipoylprotein + NAD+ <=> Lipoylprotein + NADH + H+ (R03815, EC 1.8.1.4). Catalysed by dihydrolipoyl dehydrogenase: lpdA (ACQCPS_04275).
Step 4: From the substrate of step 2: Glycine + Tetrahydrofolate <=> Ammonia + 5,10-Methylenetetrahydrofolate. Glycine + Tetrahydrofolate + NAD+ <=> 5,10-Methylenetetrahydrofolate + Ammonia + CO2 + NADH + H+ (R01221, EC 1.4.1.27). Catalysed by dihydrolipoyl dehydrogenase: lpdA; glycine cleavage system T protein (aminomethyltransferase): gcvT; glycine cleavage system H protein: gcvH (ACQCPS_21210).

Lipoic acid biosynthesis, plants and bacteria, octanoyl-ACP => dihydrolipoyl-E2/H (module M00881, partly present):
Step 1: Octanoyl-[acp] <=> [Lipoyl-carrier protein E2]-N6-octanoyl-L-lysine. Reaction R12427.
Step 2: [Lipoyl-carrier protein E2]-N6-octanoyl-L-lysine <=> Enzyme N6-(dihydrolipoyl)lysine. [Lipoyl-carrier protein E2]-N6-octanoyl-L-lysine + [Fe-S] cluster scaffold protein carrying a [4Fe-4S]2+ cluster + 2 S-Adenosyl-L-methionine + 2 Reduced [2Fe-2S] ferredoxin + 8 H+ <=> Enzyme N6-(dihydrolipoyl)lysine + [Fe-S] cluster scaffold protein + 2 Hydrogen sulfide + 4 Fe2+ + 2 L-Methionine + 2 5'-Deoxyadenosine + 2 Oxidized [2Fe-2S] ferredoxin (R12423, EC 2.8.1.8). Catalysed by lipoyl synthase: lipA (ACQCPS_21035).
Step 3: From the substrate of step 1: Octanoyl-[acp] <=> [Glycine cleavage system H]-N6-octanoyl-L-lysine. Reaction R12428.
Step 4: [Glycine cleavage system H]-N6-octanoyl-L-lysine <=> Dihydrolipoylprotein. [Glycine cleavage system H]-N6-octanoyl-L-lysine + [Fe-S] cluster scaffold protein carrying a [4Fe-4S]2+ cluster + 2 S-Adenosyl-L-methionine + 2 Reduced [2Fe-2S] ferredoxin + 8 H+ <=> Dihydrolipoylprotein + [Fe-S] cluster scaffold protein + 2 Hydrogen sulfide + 4 Fe2+ + 2 L-Methionine + 2 5'-Deoxyadenosine + 2 Oxidized [2Fe-2S] ferredoxin (R12424, EC 2.8.1.8). Catalysed by lipoyl synthase: lipA.

Further reactions:
* (R)-Methylmalonyl-CoA <=> Succinyl-CoA (R00833, EC 5.4.99.2). Catalysed by methylmalonyl-CoA mutase: scpA (ACQCPS_16435).
* Succinate <=> Fumarate. Quinone + Succinate <=> Hydroquinone + Fumarate (R02164, EC 1.3.5.1). Catalysed by succinate dehydrogenase flavoprotein subunit: sdhA (ACQCPS_19370).
* Fumarate <=> (S)-Malate. (S)-Malate <=> Fumarate + H2O (R01082, EC 4.2.1.2). Catalysed by fumarate hydratase, class II: fumC (ACQCPS_09635).
* Pyruvate <=> Oxaloacetate. ATP + Pyruvate + HCO3- <=> ADP + Orthophosphate + Oxaloacetate (R00344, EC 6.4.1.1). Catalysed by pyruvate carboxylase: pyc (ACQCPS_04385).
* Succinate <=> Succinyl-CoA. ATP + Succinate + CoA <=> ADP + Orthophosphate + Succinyl-CoA (R00405, EC 6.2.1.5). Catalysed by succinyl-CoA synthetase alpha subunit: sucD (ACQCPS_05090); succinyl-CoA synthetase beta subunit: sucC (ACQCPS_05085).
* 2-Oxoglutarate <=> Isocitrate. Isocitrate + NADP+ <=> 2-Oxoglutarate + CO2 + NADPH + H+ (R00267, EC 1.1.1.42). Catalysed by isocitrate dehydrogenase: icd (ACQCPS_19715).
* Isocitrate <=> Oxalosuccinate. Isocitrate + NADP+ <=> Oxalosuccinate + NADPH + H+ (R01899, EC 1.1.1.42). Catalysed by isocitrate dehydrogenase: icd.
* Oxalosuccinate <=> 2-Oxoglutarate. Oxalosuccinate <=> 2-Oxoglutarate + CO2 (R00268, EC 1.1.1.42). Catalysed by isocitrate dehydrogenase: icd.
* L-Methionine <=> S-Adenosyl-L-methionine. Orthophosphate + Diphosphate + S-Adenosyl-L-methionine <=> ATP + L-Methionine + H2O (R00177, EC 2.5.1.6). Catalysed by S-adenosylmethionine synthetase: metK (ACQCPS_12290), metK (ACQCPS_20300).
* 5'-Methylthioadenosine <=> 5-Methylthio-D-ribose. 5'-Methylthioadenosine + H2O <=> Adenine + 5-Methylthio-D-ribose (R01401, EC 3.2.2.9). Catalysed by adenosylhomocysteine nucleosidase: mtnN (ACQCPS_18315).
* Cobalt-sirohydrochlorin <=> Cobalt-factor III. Cobalt-sirohydrochlorin + S-Adenosyl-L-methionine <=> Cobalt-factor III + S-Adenosyl-L-homocysteine (R05808, EC 2.1.1.151). Catalysed by precorrin-2/cobalt-factor-2 C20-methyltransferase: cobI (ACQCPS_16020).
* 5'-Phosphoribosyl-N-formylglycinamide <=> 2-(Formamido)-N1-(5'-phosphoribosyl)acetamidine. ATP + 5'-Phosphoribosyl-N-formylglycinamide + L-Glutamine + H2O <=> ADP + Orthophosphate + 2-(Formamido)-N1-(5'-phosphoribosyl)acetamidine + L-Glutamate (R04463, EC 6.3.5.3). Catalysed by phosphoribosylformylglycinamidine synthase subunit PurL: purL (ACQCPS_23295).
* 2-(Formamido)-N1-(5'-phosphoribosyl)acetamidine <=> Aminoimidazole ribotide. ATP + 2-(Formamido)-N1-(5'-phosphoribosyl)acetamidine <=> ADP + Orthophosphate + Aminoimidazole ribotide (R04208, EC 6.3.3.1). Catalysed by phosphoribosylformylglycinamidine cyclo-ligase: purM (ACQCPS_23285).
* 1-(5'-Phosphoribosyl)-5-amino-4-(N-succinocarboxamide)-imidazole <=> 1-(5'-Phosphoribosyl)-5-amino-4-imidazolecarboxamide. 1-(5'-Phosphoribosyl)-5-amino-4-(N-succinocarboxamide)-imidazole <=> Fumarate + 1-(5'-Phosphoribosyl)-5-amino-4-imidazolecarboxamide (R04559, EC 4.3.2.2). Catalysed by adenylosuccinate lyase: purB (ACQCPS_23315).
* 2-Phospho-D-glycerate <=> Phosphoenolpyruvate. 2-Phospho-D-glycerate <=> Phosphoenolpyruvate + H2O (R00658, EC 4.2.1.11). Catalysed by enolase 1/2/3: eno (ACQCPS_21915).
* Phosphoenolpyruvate <=> Pyruvate. ATP + Pyruvate <=> ADP + Phosphoenolpyruvate (R00200, EC 2.7.1.40). Catalysed by pyruvate kinase: pyk (ACQCPS_19735).
* 2-Succinylbenzoyl-CoA <=> 1,4-Dihydroxy-2-naphthoyl-CoA. 2-Succinylbenzoyl-CoA <=> 1,4-Dihydroxy-2-naphthoyl-CoA + H2O (R07263, EC 4.1.3.36). Catalysed by naphthoate synthase: menB (ACQCPS_20365).
* Precorrin 2 <=> Precorrin 3A. S-Adenosyl-L-methionine + Precorrin 2 <=> S-Adenosyl-L-homocysteine + Precorrin 3A + H+ (R03948, EC 2.1.1.130). Catalysed by precorrin-2/cobalt-factor-2 C20-methyltransferase: cobI.
* 3-(Imidazol-4-yl)-2-oxopropyl phosphate <=> L-Histidinol phosphate. L-Histidinol phosphate + 2-Oxoglutarate <=> 3-(Imidazol-4-yl)-2-oxopropyl phosphate + L-Glutamate (R03243, EC 2.6.1.9). Catalysed by histidinol-phosphate aminotransferase: hisC (ACQCPS_07480).
* L-Glutamate <=> L-Glutamyl-tRNA(Glu). tRNA(Glu) + L-Glutamate + ATP <=> L-Glutamyl-tRNA(Glu) + Diphosphate + AMP (R05578, EC 6.1.1.24). Catalysed by nondiscriminating glutamyl-tRNA synthetase: gltX (ACQCPS_25525).
* L-Glutamyl-tRNA(Glu) <=> (S)-4-Amino-5-oxopentanoate. L-Glutamyl-tRNA(Glu) + NADPH + H+ <=> (S)-4-Amino-5-oxopentanoate + tRNA(Glu) + NADP+ (R04109, EC 1.2.1.70). Catalysed by glutamyl-tRNA reductase: hemA (ACQCPS_18870).
* 6,7-Dimethyl-8-(D-ribityl)lumazine <=> Riboflavin. 2 6,7-Dimethyl-8-(D-ribityl)lumazine <=> Riboflavin + 5-Amino-6-(1-D-ribitylamino)uracil (R00066, EC 2.5.1.9). Catalysed by riboflavin synthase: ribE (ACQCPS_07730).
* Aminoimidazole ribotide <=> 4-Amino-2-methyl-5-(phosphooxymethyl)pyrimidine. Aminoimidazole ribotide + S-Adenosyl-L-methionine <=> 4-Amino-2-methyl-5-(phosphooxymethyl)pyrimidine + 5'-Deoxyadenosine + L-Methionine + Formate + CO (R03472, EC 4.1.99.17). Catalysed by phosphomethylpyrimidine synthase: thiC (ACQCPS_01015).
* (2S,4S)-4-Hydroxy-2,3,4,5-tetrahydrodipicolinate <=> 2,3,4,5-Tetrahydrodipicolinate. 2,3,4,5-Tetrahydrodipicolinate + NAD+ + H2O <=> (2S,4S)-4-Hydroxy-2,3,4,5-tetrahydrodipicolinate + NADH + H+ (R04198, EC 1.17.1.8). Catalysed by 4-hydroxy-tetrahydrodipicolinate reductase: dapB (ACQCPS_07545).
* (2S,4S)-4-Hydroxy-2,3,4,5-tetrahydrodipicolinate <=> 2,3,4,5-Tetrahydrodipicolinate. 2,3,4,5-Tetrahydrodipicolinate + NADP+ + H2O <=> (2S,4S)-4-Hydroxy-2,3,4,5-tetrahydrodipicolinate + NADPH + H+ (R04199, EC 1.17.1.8). Catalysed by 4-hydroxy-tetrahydrodipicolinate reductase: dapB.
* (2S,3R)-3-Hydroxybutane-1,2,3-tricarboxylate <=> Succinate. (2S,3R)-3-Hydroxybutane-1,2,3-tricarboxylate <=> Pyruvate + Succinate (R00409, EC 4.1.3.30). Catalysed by isocitrate/methylisocitrate lyase: aceA (ACQCPS_00645).
* Enzyme N6-(dihydrolipoyl)lysine <=> Enzyme N6-(lipoyl)lysine. Enzyme N6-(dihydrolipoyl)lysine + NAD+ <=> Enzyme N6-(lipoyl)lysine + NADH + H+ (R07618, EC 1.8.1.4). Catalysed by dihydrolipoyl dehydrogenase: lpdA.
* 2-C-Methyl-D-erythritol 2,4-cyclodiphosphate <=> 1-Hydroxy-2-methyl-2-butenyl 4-diphosphate. 2-C-Methyl-D-erythritol 2,4-cyclodiphosphate + 2 Reduced ferredoxin <=> 1-Hydroxy-2-methyl-2-butenyl 4-diphosphate + H2O + 2 Oxidized ferredoxin (R08689, EC 1.17.7.1). Catalysed by (E)-4-hydroxy-3-methylbut-2-enyl-diphosphate synthase: ispG (ACQCPS_17545).
* 2-C-Methyl-D-erythritol 2,4-cyclodiphosphate <=> 1-Hydroxy-2-methyl-2-butenyl 4-diphosphate. 1-Hydroxy-2-methyl-2-butenyl 4-diphosphate + H2O + Oxidized flavodoxin <=> 2-C-Methyl-D-erythritol 2,4-cyclodiphosphate + Reduced flavodoxin (R10859, EC 1.17.7.3). Catalysed by (E)-4-hydroxy-3-methylbut-2-enyl-diphosphate synthase: ispG.
* 7-Carboxy-7-carbaguanine <=> 7-Cyano-7-carbaguanine. 2 ATP + Ammonia + 7-Carboxy-7-carbaguanine <=> 2 AMP + 2 Diphosphate + 7-Cyano-7-carbaguanine (R09978, EC 6.3.4.20). Catalysed by 7-cyano-7-deazaguanine synthase: queC (ACQCPS_12315).
* 7-Cyano-7-carbaguanine <=> 7-Aminomethyl-7-carbaguanine. 7-Aminomethyl-7-carbaguanine + 2 NADP+ <=> 7-Cyano-7-carbaguanine + 2 NADPH + 2 H+ (R07605, EC 1.7.1.13). Catalysed by 7-cyano-7-deazaguanine reductase: queF (ACQCPS_05915).
* 2-Dehydro-3-deoxy-D-arabino-heptonate 7-phosphate <=> 3-Dehydroquinate. 2-Dehydro-3-deoxy-D-arabino-heptonate 7-phosphate <=> 3-Dehydroquinate + Orthophosphate (R03083, EC 4.2.3.4). Catalysed by 3-dehydroquinate synthase: aroB (ACQCPS_07470).
* Acetate <=> Acetyl-CoA. ATP + Acetate + CoA <=> AMP + Diphosphate + Acetyl-CoA (R00235, EC 6.2.1.1). Catalysed by acetyl-CoA synthetase: mbcS (ACQCPS_19820), acsA (ACQCPS_20075), mbcS (ACQCPS_25165).
* Uracil <=> 5,6-Dihydrouracil. 5,6-Dihydrouracil + NAD+ <=> Uracil + NADH + H+ (R00977, EC 1.3.1.1). Catalysed by dihydropyrimidine dehydrogenase (NAD+) subunit PreA: preA (ACQCPS_07650).
* Thymine <=> (R)-5,6-Dihydrothymine. (R)-5,6-Dihydrothymine + NAD+ <=> Thymine + NADH + H+ (R11026, EC 1.3.1.1). Catalysed by dihydropyrimidine dehydrogenase (NAD+) subunit PreA: preA.
* Orotate + 5-Phospho-alpha-D-ribose 1-diphosphate <=> Orotidine 5'-phosphate. Orotidine 5'-phosphate + Diphosphate <=> Orotate + 5-Phospho-alpha-D-ribose 1-diphosphate (R01870, EC 2.4.2.10). Catalysed by orotate phosphoribosyltransferase: pyrE (ACQCPS_04780).
* Isocitrate <=> Glyoxylate. Isocitrate <=> Succinate + Glyoxylate (R00479, EC 4.1.3.1). Catalysed by isocitrate/methylisocitrate lyase: aceA.
* L-Threonine <=> 2-Oxobutanoate. L-Threonine <=> 2-Oxobutanoate + Ammonia (R00996, EC 4.3.1.19). Catalysed by threonine dehydratase: ilvA (ACQCPS_02420).
* S-Adenosyl-L-homocysteine <=> S-Ribosyl-L-homocysteine. S-Adenosyl-L-homocysteine + H2O <=> S-Ribosyl-L-homocysteine + Adenine (R00194, EC 3.2.2.9). Catalysed by adenosylhomocysteine nucleosidase: mtnN.
* dTMP <=> dTDP. ATP + dTMP <=> ADP + dTDP (R02094, EC 2.7.4.9). Catalysed by dTMP kinase: tmk (ACQCPS_00265).
* L-Tyrosine <=> 3-(4-Hydroxyphenyl)pyruvate. L-Tyrosine + 2-Oxoglutarate <=> 3-(4-Hydroxyphenyl)pyruvate + L-Glutamate (R00734, EC 2.6.1.9). Catalysed by histidinol-phosphate aminotransferase: hisC.
* Sarcosine <=> Glycine. Sarcosine + H2O + Oxygen <=> Glycine + Formaldehyde + Hydrogen peroxide (R00610, EC 1.5.3.1). Catalysed by sarcosine oxidase: solA (ACQCPS_06535).
* L-Serine <=> Pyruvate. L-Serine <=> Pyruvate + Ammonia (R00220, EC 4.3.1.19). Catalysed by threonine dehydratase: ilvA.
* N6-(1,2-Dicarboxyethyl)-AMP <=> AMP. N6-(1,2-Dicarboxyethyl)-AMP <=> Fumarate + AMP (R01083, EC 4.3.2.2). Catalysed by adenylosuccinate lyase: purB.
* Xanthosine 5'-phosphate <=> GMP. ATP + Xanthosine 5'-phosphate + Ammonia <=> AMP + Diphosphate + GMP (R01230, EC 6.3.5.2). Catalysed by GMP synthase (glutamine-hydrolysing): guaA (ACQCPS_23365).
* Xanthosine 5'-phosphate <=> GMP. ATP + Xanthosine 5'-phosphate + L-Glutamine + H2O <=> AMP + Diphosphate + GMP + L-Glutamate (R01231, EC 6.3.5.2). Catalysed by GMP synthase (glutamine-hydrolysing): guaA.
* UMP <=> UDP. ATP + UMP <=> ADP + UDP (R00158, EC 2.7.4.22). Catalysed by uridylate kinase: pyrH (ACQCPS_05315).
* Agmatine <=> Putrescine. Agmatine + H2O <=> Putrescine + Urea (R01157, EC 3.5.3.11). Catalysed by agmatinase: speB (ACQCPS_02565).
* Phenylpyruvate <=> L-Phenylalanine. L-Phenylalanine + 2-Oxoglutarate <=> Phenylpyruvate + L-Glutamate (R00694, EC 2.6.1.9). Catalysed by histidinol-phosphate aminotransferase: hisC.
* D-Ribose 5-phosphate + D-Glyceraldehyde 3-phosphate + L-Glutamine <=> Pyridoxal phosphate. D-Ribose 5-phosphate + D-Glyceraldehyde 3-phosphate + L-Glutamine <=> Pyridoxal phosphate + L-Glutamate + 3 H2O + Orthophosphate (R10089, EC 4.3.3.6). Catalysed by pyridoxal 5'-phosphate synthase pdxS subunit: pdxS (ACQCPS_00115).
* 2-Oxoadipate <=> Glutaryl-CoA. 2-Oxoadipate + CoA + NAD+ <=> Glutaryl-CoA + CO2 + NADH + H+ (R01933, EC 1.2.1.-). Catalysed by dihydrolipoyl dehydrogenase: lpdA.
* N8,N'8-Citryl-bis(spermidine) <=> N1-(3,4-Dihydroxybenzoyl)-N8,N'8-citryl-bis(spermidine). N8,N'8-Citryl-bis(spermidine) + 3,4-Dihydroxybenzoyl-[aryl-carrier protein] <=> N1-(3,4-Dihydroxybenzoyl)-N8,N'8-citryl-bis(spermidine) + Aryl-carrier protein (R12600). Catalysed by petrobactin synthase: ACQCPS_09945.
* N-Citryl-spermidine + 3,4-Dihydroxybenzoyl-[aryl-carrier protein] <=> N1-(3,4-Dihydroxybenzoyl)-N8-citryl spermidine. N-Citryl-spermidine + 3,4-Dihydroxybenzoyl-[aryl-carrier protein] <=> N1-(3,4-Dihydroxybenzoyl)-N8-citryl spermidine + Aryl-carrier protein (R12597). Catalysed by petrobactin synthase: ACQCPS_09945.
* N1-(3,4-Dihydroxybenzoyl)-N8,N'8-citryl-bis(spermidine) <=> Petrobactin. N1-(3,4-Dihydroxybenzoyl)-N8,N'8-citryl-bis(spermidine) + 3,4-Dihydroxybenzoyl-[aryl-carrier protein] <=> Petrobactin + Aryl-carrier protein (R12601). Catalysed by petrobactin synthase: ACQCPS_09945.
* (4R)-4-Hydroxy-2-oxoglutarate <=> L-erythro-4-Hydroxyglutamate. D-Aspartate + (4R)-4-Hydroxy-2-oxoglutarate <=> Oxaloacetate + L-erythro-4-Hydroxyglutamate (R05053, EC 2.6.1.21). Catalysed by D-alanine transaminase: dat (ACQCPS_20180).
* Acetate <=> Acetyl adenylate. ATP + Acetate <=> Diphosphate + Acetyl adenylate (R00316, EC 6.2.1.1). Catalysed by acetyl-CoA synthetase: mbcS, acsA.
* Acetyl adenylate <=> Acetyl-CoA. Acetyl adenylate + CoA <=> AMP + Acetyl-CoA (R00236, EC 6.2.1.1). Catalysed by acetyl-CoA synthetase: mbcS, acsA.
* Acetaldehyde <=> Acetate. Acetaldehyde + NADP+ + H2O <=> Acetate + NADPH + H+ (R00711, EC 1.2.1.-). Catalysed by aldehyde dehydrogenase: adh (ACQCPS_25615).
* Pyruvate <=> Acetyl-CoA. Pyruvate + CoA + NAD+ <=> Acetyl-CoA + CO2 + NADH + H+ (R00209, EC 1.2.1.104). Catalysed by dihydrolipoyl dehydrogenase: lpdA.
* Pyruvate <=> D-Alanine. D-Alanine + 2-Oxoglutarate <=> Pyruvate + D-Glutamate (R01148, EC 2.6.1.21). Catalysed by D-alanine transaminase: dat.
* D-Alanine <=> O-D-Alanyl-poly(ribitol phosphate). ATP + D-Alanine + Poly(ribitol phosphate) <=> AMP + Diphosphate + O-D-Alanyl-poly(ribitol phosphate) (R02718, EC 6.1.1.13). Catalysed by D-alanine--poly(phosphoribitol) ligase subunit 1: dltA (ACQCPS_21880).
* Pyruvate <=> D-Alanine. D-Amino acid + Pyruvate <=> 2-Oxo acid + D-Alanine (R01344, EC 2.6.1.21). Catalysed by D-alanine transaminase: dat.
* Phosphoenolpyruvate <=> Pyruvate. Nucleoside triphosphate + Pyruvate <=> NDP + Phosphoenolpyruvate (R02320, EC 2.7.1.40). Catalysed by pyruvate kinase: pyk.
* 2-Oxoglutarate <=> Succinyl-CoA. 2-Oxoglutarate + CoA + NAD+ <=> Succinyl-CoA + CO2 + NADH + H+ (R08549, EC 1.2.1.105). Catalysed by dihydrolipoyl dehydrogenase: lpdA.
* D-Phenylalanine <=> Phenylpyruvate. D-Phenylalanine + 2-Oxoglutarate <=> Phenylpyruvate + D-Glutamate (R01582, EC 2.6.1.21). Catalysed by D-alanine transaminase: dat.
* Itaconate <=> Itaconyl-CoA. ATP + Itaconate + CoA <=> ADP + Orthophosphate + Itaconyl-CoA (R02404, EC 6.2.1.5). Catalysed by succinyl-CoA synthetase alpha subunit: sucD; succinyl-CoA synthetase beta subunit: sucC.
* GDP <=> GTP. GTP + Pyruvate <=> GDP + Phosphoenolpyruvate (R00430, EC 2.7.1.40). Catalysed by pyruvate kinase: pyk.
* Guanine <=> GMP. GMP + Diphosphate <=> Guanine + 5-Phospho-alpha-D-ribose 1-diphosphate (R01229, EC 2.4.2.8). Catalysed by hypoxanthine phosphoribosyltransferase: hpt (ACQCPS_00470).
* Xanthine <=> Xanthosine 5'-phosphate. Xanthosine 5'-phosphate + Diphosphate <=> Xanthine + 5-Phospho-alpha-D-ribose 1-diphosphate (R02142, EC 2.4.2.8). Catalysed by hypoxanthine phosphoribosyltransferase: hpt.
* dATP <=> dADP. dATP + Pyruvate <=> dADP + Phosphoenolpyruvate (R01138, EC 2.7.1.40). Catalysed by pyruvate kinase: pyk.
* IMP <=> Hypoxanthine. IMP + Diphosphate <=> Hypoxanthine + 5-Phospho-alpha-D-ribose 1-diphosphate (R01132, EC 2.4.2.8). Catalysed by hypoxanthine phosphoribosyltransferase: hpt.
* IMP <=> GMP. IMP + Ammonia + NADP+ <=> GMP + NADPH + H+ (R01134, EC 1.7.1.7). Catalysed by GMP reductase: guaC (ACQCPS_25750).
* CMP <=> Cytidine. ATP + Cytidine <=> ADP + CMP (R00513, EC 2.7.1.48). Catalysed by uridine kinase: udk (ACQCPS_18330).
* CMP <=> Cytidine. UTP + Cytidine <=> UDP + CMP (R00516). Catalysed by uridine kinase: udk.
* CMP <=> Cytidine. GTP + Cytidine <=> GDP + CMP (R00517, EC 2.7.1.48). Catalysed by uridine kinase: udk.
* CMP <=> Cytidine. dATP + Cytidine <=> dADP + CMP (R01548). Catalysed by uridine kinase: udk.
* CMP <=> Cytidine. dGTP + Cytidine <=> dGDP + CMP (R02091). Catalysed by uridine kinase: udk.
* CMP <=> Cytidine. dCTP + Cytidine <=> dCDP + CMP (R02371). Catalysed by uridine kinase: udk.
* CMP <=> Cytidine. dUTP + Cytidine <=> dUDP + CMP (R02372). Catalysed by uridine kinase: udk.
* dUDP <=> dUMP. ATP + dUMP <=> ADP + dUDP (R02098, EC 2.7.4.9). Catalysed by dTMP kinase: tmk.
* D-Lysine <=> 6-Amino-2-oxohexanoate. D-Lysine + 2-Oxo acid <=> 6-Amino-2-oxohexanoate + D-Amino acid (R02851, EC 2.6.1.21). Catalysed by D-alanine transaminase: dat.
* UMP <=> Uracil. UMP + Diphosphate <=> Uracil + 5-Phospho-alpha-D-ribose 1-diphosphate (R00966, EC 2.4.2.9). Catalysed by uracil phosphoribosyltransferase: upp (ACQCPS_02860).
* UMP <=> Uridine. UTP + Uridine <=> UDP + UMP (R00967). Catalysed by uridine kinase: udk.
* UMP <=> Uridine. GTP + Uridine <=> GDP + UMP (R00968, EC 2.7.1.48). Catalysed by uridine kinase: udk.
* UMP <=> Uridine. ITP + Uridine <=> IDP + UMP (R00970). Catalysed by uridine kinase: udk.
* UMP <=> Uridine. dGTP + Uridine <=> dGDP + UMP (R01880). Catalysed by uridine kinase: udk.
* UMP <=> Uridine. dTTP + Uridine <=> dTDP + UMP (R02097). Catalysed by uridine kinase: udk.
* UMP <=> Uridine. dCTP + Uridine <=> dCDP + UMP (R02327). Catalysed by uridine kinase: udk.
* UMP <=> Uridine. dUTP + Uridine <=> dUDP + UMP (R02332). Catalysed by uridine kinase: udk.
* Links Menaquinol and Menaquinone. 2 Menaquinol + Oxygen + n H+ <=> 2 Menaquinone + 2 H2O + n H+ (R09492, EC 7.1.1.5). Catalysed by cytochrome aa3-600 menaquinol oxidase subunit III: qoxC (ACQCPS_18950).
* dGDP <=> dGTP. dGTP + Pyruvate <=> dGDP + Phosphoenolpyruvate (R01858, EC 2.7.1.40). Catalysed by pyruvate kinase: pyk.
* D-Arginine <=> 5-Guanidino-2-oxopentanoate. D-Arginine + 2-Oxo acid <=> 5-Guanidino-2-oxopentanoate + D-Amino acid (R02924, EC 2.6.1.21). Catalysed by D-alanine transaminase: dat.
* D-Glucono-1,5-lactone <=> beta-D-Glucose. beta-D-Glucose + NAD+ <=> D-Glucono-1,5-lactone + NADH + H+ (R01520, EC 1.1.1.47). Catalysed by glucose 1-dehydrogenase: gdh (ACQCPS_11780), gdh (ACQCPS_12665).
* D-Glucono-1,5-lactone <=> beta-D-Glucose. beta-D-Glucose + NADP+ <=> D-Glucono-1,5-lactone + NADPH + H+ (R01521, EC 1.1.1.47). Catalysed by glucose 1-dehydrogenase: gdh.
* Formaldehyde <=> Formate. Formaldehyde + NAD+ + H2O <=> Formate + NADH + H+ (R00604, EC 1.2.1.46). Catalysed by glutathione-independent formaldehyde dehydrogenase: fdhA (ACQCPS_10270).
* Propanoate <=> Propanoyl-CoA. ATP + Propanoate + CoA <=> AMP + Diphosphate + Propanoyl-CoA (R00925, EC 6.2.1.1). Catalysed by acetyl-CoA synthetase: mbcS, acsA.
* D-Ornithine <=> 5-Amino-2-oxopentanoic acid. D-Ornithine + 2-Oxo acid <=> 5-Amino-2-oxopentanoic acid + D-Amino acid (R02459, EC 2.6.1.21). Catalysed by D-alanine transaminase: dat.
* Formamide <=> Ammonia. Formamide + H2O <=> Formate + Ammonia (R00524, EC 3.5.1.49). Catalysed by formamidase: fmdA (ACQCPS_18205).
* Glutaminyl-tRNA <=> L-Glutamyl-tRNA(Gln). Glutaminyl-tRNA + L-Glutamate + Orthophosphate + ADP <=> L-Glutamyl-tRNA(Gln) + L-Glutamine + ATP + H2O (R03905, EC 6.3.5.7). Catalysed by aspartyl-tRNA(Asn)/glutamyl-tRNA(Gln) amidotransferase subunit B: gatB (ACQCPS_23210).
* L-Glutamyl-tRNA(Gln) <=> L-Glutamate. ATP + L-Glutamate + tRNA(Gln) <=> AMP + Diphosphate + L-Glutamyl-tRNA(Gln) (R03651, EC 6.1.1.24). Catalysed by nondiscriminating glutamyl-tRNA synthetase: gltX.

Other genes on the map:
* atpE (ACQCPS_02880): F-type H+-transporting ATPase subunit c [K02110]
* atpA (ACQCPS_02895): F-type H+/Na+-transporting ATPase subunit alpha [K02111; EC 7.1.2.2, 7.2.2.1]
* atpD (ACQCPS_02905): F-type H+/Na+-transporting ATPase subunit beta [K02112; EC 7.1.2.2, 7.2.2.1]
* qcrB (ACQCPS_07515): quinol---cytochrome c reductase cytochrome b subunit, bacillus type [K03887; EC 7.1.1.8]

Modules complete in this genome:
* De novo purine biosynthesis, PRPP + glutamine => IMP (M00048)
* Cytochrome bc1 complex respiratory unit (M00151)
* Cytochrome aa3-600 menaquinol oxidase (M00416)
* F-type ATPase, prokaryotes and chloroplasts (M00157)
* Lipoic acid biosynthesis, animals and bacteria, octanoyl-ACP => dihydrolipoyl-H => dihydrolipoyl-E2 (M00883)
* UDP-GlcNAc biosynthesis, prokaryotes, Fru-6P => UDP-GlcNAc (M00909)
* UDP-MurNAc biosynthesis, Fru-6P => UDP-MurNAc (M00995)
* PreQ1 biosynthesis, GTP => 7-Aminomethyl-7-deazaguanine (M00988)
